A KEGG organism pathway
Organism: Campylobacter curvus (Prokaryotes > Bacteria > Campylobacterota > Campylobacter) (part 5 of 5)
Derived from the reference map by orthology, which does not show that the pathway is active here.

[Further reactions]
  dUTP <=> UTP. UTP + Formate <=> dUTP + CO2 + H2O (R11635, EC 1.1.98.6). Catalysed by ribonucleoside-triphosphate reductase (formate): nrdD2.
  CTP <=> dCTP. CTP + Formate <=> dCTP + CO2 + H2O (R11636, EC 1.1.98.6). Catalysed by ribonucleoside-triphosphate reductase (formate): nrdD2.
  D-Lysine <=> 6-Amino-2-oxohexanoate. D-Lysine + 2-Oxo acid <=> 6-Amino-2-oxohexanoate + D-Amino acid (R02851, EC 2.6.1.21). Catalysed by D-alanine transaminase: CCV52592_1852.
  L-Serine <=> 5,10-Methylenetetrahydromethanopterin. L-Serine + 5,6,7,8-Tetrahydromethanopterin <=> 5,10-Methylenetetrahydromethanopterin + Glycine + H2O (R09099, EC 2.1.2.1). Catalysed by glycine hydroxymethyltransferase: glyA.
  Chitobiose <=> N-Acetyl-D-glucosamine. Chitobiose + H2O <=> 2 N-Acetyl-D-glucosamine (R00022, EC 3.2.1.52). Catalysed by beta-N-acetylhexosaminidase: CCV52592_0793.
  Uroporphyrinogen I <=> Coproporphyrinogen I. Uroporphyrinogen I <=> Coproporphyrinogen I + 4 CO2 (R04972, EC 4.1.1.37). Catalysed by uroporphyrinogen decarboxylase: hemE.
  Hydroxyproline <=> L-1-Pyrroline-3-hydroxy-5-carboxylate. Hydroxyproline + NAD+ <=> L-1-Pyrroline-3-hydroxy-5-carboxylate + NADH + H+ (R03291, EC 1.5.1.2). Catalysed by pyrroline-5-carboxylate reductase: proC.
  Hydroxyproline <=> L-1-Pyrroline-3-hydroxy-5-carboxylate. Hydroxyproline + NADP+ <=> L-1-Pyrroline-3-hydroxy-5-carboxylate + NADPH + H+ (R03293, EC 1.5.1.2). Catalysed by pyrroline-5-carboxylate reductase: proC.
  alpha-D-Ribose 1-phosphate <=> D-Ribose 5-phosphate (R01057, EC 5.4.2.2). Catalysed by phosphomannomutase / phosphoglucomutase: CCV52592_0306.
  UMP <=> UTP. UTP + H2O <=> UMP + Diphosphate (R00662, EC 3.6.1.-). Catalysed by nucleoside triphosphate pyrophosphatase: maf.
  UMP <=> Uridine. UMP + H2O <=> Uridine + Orthophosphate (R00963, EC 3.1.3.5). Catalysed by 5'/3'-nucleotidase: surE.
  UMP <=> Uracil. UMP + Diphosphate <=> Uracil + 5-Phospho-alpha-D-ribose 1-diphosphate (R00966, EC 2.4.2.9). Catalysed by uracil phosphoribosyltransferase: upp (CCV52592_0546).
  Thiamin diphosphate <=> Thiamin triphosphate. Thiamin diphosphate + ADP <=> Thiamin triphosphate + AMP (R11319, EC 2.7.4.3). Catalysed by adenylate kinase: adk.
  2-Polyprenyl-6-methoxy-1,4-benzoquinone <=> 2-Polyprenyl-3-methyl-6-methoxy-1,4-benzoquinone. 2-Polyprenyl-6-methoxy-1,4-benzoquinone + S-Adenosyl-L-methionine <=> 2-Polyprenyl-3-methyl-6-methoxy-1,4-benzoquinone + S-Adenosyl-L-homocysteine (R08774). Catalysed by demethylmenaquinone methyltransferase / 2-methoxy-6-polyprenyl-1,4-benzoquinol methylase: ubiE.
  Links Ubiquinol and Ubiquinone. 2 Ubiquinol + Oxygen + 4 H+ <=> 2 Ubiquinone + 2 H2O + 4 H+ (R11325, EC 7.1.1.7). Catalysed by cytochrome bd ubiquinol oxidase subunit I: cioA (CCV52592_2081); cytochrome bd ubiquinol oxidase subunit II: cioB (CCV52592_2080).
  meso-2,6-Diaminoheptanedioate <=> UDP-N-acetylmuramoyl-L-alanyl-gamma-D-glutamyl-meso-2,6-diaminopimelate. ATP + UDP-N-acetylmuramoyl-L-alanyl-D-glutamate + meso-2,6-Diaminoheptanedioate <=> ADP + Orthophosphate + UDP-N-acetylmuramoyl-L-alanyl-gamma-D-glutamyl-meso-2,6-diaminopimelate (R02788, EC 6.3.2.13). Catalysed by UDP-N-acetylmuramoyl-L-alanyl-D-glutamate--2,6-diaminopimelate ligase: murE (CCV52592_1002).
  UDP-N-acetylmuramoyl-L-alanyl-gamma-D-glutamyl-meso-2,6-diaminopimelate <=> UDP-N-acetylmuramoyl-L-alanyl-D-glutamyl-6-carboxy-L-lysyl-D-alanyl-D-alanine. ATP + UDP-N-acetylmuramoyl-L-alanyl-gamma-D-glutamyl-meso-2,6-diaminopimelate + D-Alanyl-D-alanine <=> ADP + Orthophosphate + UDP-N-acetylmuramoyl-L-alanyl-D-glutamyl-6-carboxy-L-lysyl-D-alanyl-D-alanine (R04617, EC 6.3.2.10). Catalysed by UDP-N-acetylmuramoyl-tripeptide--D-alanyl-D-alanine ligase: murF (CCV52592_1156).
  UDP-N-acetylmuramoyl-L-alanyl-D-glutamyl-6-carboxy-L-lysyl-D-alanyl-D-alanine <=> Undecaprenyl-diphospho-N-acetylmuramoyl-L-alanyl-D-glutamyl-meso-2,6-diaminopimeloyl-D-alanyl-D-alanine. UDP-N-acetylmuramoyl-L-alanyl-D-glutamyl-6-carboxy-L-lysyl-D-alanyl-D-alanine + di-trans,poly-cis-Undecaprenyl phosphate <=> UMP + Undecaprenyl-diphospho-N-acetylmuramoyl-L-alanyl-D-glutamyl-meso-2,6-diaminopimeloyl-D-alanyl-D-alanine (R05630, EC 2.7.8.13). Catalysed by phospho-N-acetylmuramoyl-pentapeptide-transferase: mraY (CCV52592_1045).
  Undecaprenyl-diphospho-N-acetylmuramoyl-L-alanyl-D-glutamyl-meso-2,6-diaminopimeloyl-D-alanyl-D-alanine <=> Undecaprenyl-diphospho-N-acetylmuramoyl-(N-acetylglucosamine)-L-alanyl-D-glutamyl-meso-2,6-diaminopimeloyl-D-alanyl-D-alanine. Undecaprenyl-diphospho-N-acetylmuramoyl-L-alanyl-D-glutamyl-meso-2,6-diaminopimeloyl-D-alanyl-D-alanine + UDP-N-acetyl-alpha-D-glucosamine <=> Undecaprenyl-diphospho-N-acetylmuramoyl-(N-acetylglucosamine)-L-alanyl-D-glutamyl-meso-2,6-diaminopimeloyl-D-alanyl-D-alanine + UDP (R05032, EC 2.4.1.227). Catalysed by UDP-N-acetylglucosamine--N-acetylmuramyl-(pentapeptide) pyrophosphoryl-undecaprenol N-acetylglucosamine transferase: murG (CCV52592_1988).
  D-Glucuronolactone <=> D-Glucarate. D-Glucuronolactone + NAD+ + 2 H2O <=> D-Glucarate + NADH + H+ (R02957, EC 1.2.1.3). Catalysed by aldehyde dehydrogenase (NAD+): aldB.
  Indole-3-acetaldehyde <=> Indole-3-acetate. Indole-3-acetaldehyde + NAD+ + H2O <=> Indole-3-acetate + NADH + H+ (R02678, EC 1.2.1.3). Catalysed by aldehyde dehydrogenase (NAD+): aldB.
  3-Indoleacetonitrile <=> Indole-3-acetate. 3-Indoleacetonitrile + 2 H2O <=> Indole-3-acetate + Ammonia (R03093, EC 3.5.5.1). Catalysed by nitrilase: CCV52592_0982.
  Nicotinate D-ribonucleotide <=> Nicotinate. Nicotinate D-ribonucleotide + Diphosphate + ADP + Orthophosphate <=> Nicotinate + 5-Phospho-alpha-D-ribose 1-diphosphate + ATP + H2O + H+ (R01724, EC 6.3.4.21). Catalysed by nicotinate phosphoribosyltransferase: pncBII (CCV52592_0623).
  Nicotinate D-ribonucleotide <=> Nicotinate D-ribonucleoside. Nicotinate D-ribonucleotide + H2O <=> Nicotinate D-ribonucleoside + Orthophosphate (R03346, EC 3.1.3.5). Catalysed by 5'/3'-nucleotidase: surE.
  NAD+ <=> NADP+. ATP + NAD+ <=> ADP + NADP+ (R00104, EC 2.7.1.23). Catalysed by NAD+ kinase: ppnK (CCV52592_0464).
  dGDP <=> dGTP. dGTP + Pyruvate <=> dGDP + Phosphoenolpyruvate (R01858, EC 2.7.1.40). Catalysed by pyruvate kinase: pykF.
  dGDP <=> dGMP. ATP + dGMP <=> ADP + dGDP (R02090, EC 2.7.4.8). Catalysed by guanylate kinase: gmk.
  L-Alanine <=> D-Alanine (R00401, EC 5.1.1.1). Catalysed by alanine racemase: alr (CCV52592_1338).
  Formate <=> CO2. Formate + NAD+ <=> H+ + CO2 + NADH (R00519, EC 1.17.1.9). Catalysed by formate dehydrogenase major subunit: fdhF (CCV52592_0534); formate dehydrogenase iron-sulfur subunit: fdhG (CCV52592_0533); formate dehydrogenase subunit gamma: fdhC (CCV52592_1778).
  D-Arginine <=> 5-Guanidino-2-oxopentanoate. D-Arginine + 2-Oxo acid <=> 5-Guanidino-2-oxopentanoate + D-Amino acid (R02924, EC 2.6.1.21). Catalysed by D-alanine transaminase: CCV52592_1852.
  Indole <=> L-Tryptophan. L-Serine + Indole <=> L-Tryptophan + H2O (R00674, EC 4.2.1.20). Catalysed by tryptophan synthase alpha chain: trpA; tryptophan synthase beta chain: trpB.
  O-Phospho-L-serine <=> L-Cysteine. O-Phospho-L-serine + Hydrogen sulfide <=> L-Cysteine + Orthophosphate (R07274, EC 2.5.1.47). Catalysed by cysteine synthase: cysK.
  dTTP <=> dTMP. dTTP + H2O <=> dTMP + Diphosphate (R11323, EC 3.6.1.-). Catalysed by nucleoside triphosphate pyrophosphatase: maf.
  Thymidine <=> dTMP. dTMP + H2O <=> Thymidine + Orthophosphate (R01569, EC 3.1.3.5). Catalysed by 5'/3'-nucleotidase: surE.
  Biotin <=> Biotinyl-5'-AMP. ATP + Biotin <=> Diphosphate + Biotinyl-5'-AMP (R01074, EC 6.3.4.15). Catalysed by BirA family transcriptional regulator, biotin operon repressor / biotin---[acetyl-CoA-carboxylase] ligase: birA (CCV52592_1730).
  Biotinyl-5'-AMP <=> Holo-[carboxylase]. Biotinyl-5'-AMP + Apo-[carboxylase] <=> AMP + Holo-[carboxylase] (R05145, EC 6.3.4.15). Catalysed by BirA family transcriptional regulator, biotin operon repressor / biotin---[acetyl-CoA-carboxylase] ligase: birA.
  HCO3- <=> CO2. HCO3- + H+ <=> CO2 + H2O (R10092, EC 4.2.1.1). Catalysed by carbonic anhydrase: canB (CCV52592_2116).
  Reduced FMN <=> Prenylated FMNH2. Dimethylallyl phosphate + Reduced FMN <=> Prenylated FMNH2 + Orthophosphate (R11225, EC 2.5.1.129). Catalysed by flavin prenyltransferase: ubiX.
  Trimethylamine <=> Trimethylamine N-oxide. Trimethylamine + 2 Ferricytochrome c + H2O <=> Trimethylamine N-oxide + 2 Ferrocytochrome c + 2 H+ (R02560, EC 1.7.2.3). Catalysed by trimethylamine-N-oxide reductase (cytochrome c): CCV52592_0391, CCV52592_0392, CCV52592_0394, CCV52592_0848, CCV52592_2044.
  Molybdoenzyme molybdenum cofactor <=> Guanylyl molybdenum cofactor. Molybdoenzyme molybdenum cofactor + GTP <=> Guanylyl molybdenum cofactor + Diphosphate (R11581, EC 2.7.7.77). Catalysed by molybdenum cofactor guanylyltransferase: mobA (CCV52592_0609).
  Acrylic acid <=> Propanoate (R13556, EC 1.3.-.-). Catalysed by acrylate reductase flavoprotein subunit: CCV52592_0334, CCV52592_0735.
  Propanoate <=> Propanoyl phosphate. ATP + Propanoate <=> ADP + Propanoyl phosphate (R01353, EC 2.7.2.1). Catalysed by acetate kinase: ackA.
  Agmatine <=> N-Carbamoylputrescine. Agmatine + H2O <=> N-Carbamoylputrescine + Ammonia (R01416, EC 3.5.3.12). Catalysed by agmatine deiminase: aguA (CCV52592_0085).
  N-Carbamoylputrescine <=> Putrescine. N-Carbamoylputrescine + H2O <=> Putrescine + CO2 + Ammonia (R01152, EC 3.5.1.53). Catalysed by N-carbamoylputrescine amidase: aguB (CCV52592_0083).
  4-Aminobutyraldehyde <=> 4-Aminobutanoate. 4-Aminobutyraldehyde + NADP+ + H2O <=> 4-Aminobutanoate + NADPH + H+ (R01986, EC 1.2.1.3). Catalysed by aldehyde dehydrogenase (NAD+): aldB.
  4-Aminobutyraldehyde <=> 4-Aminobutanoate. 4-Aminobutyraldehyde + NAD+ + H2O <=> 4-Aminobutanoate + NADH + H+ (R02549, EC 1.2.1.3). Catalysed by aldehyde dehydrogenase (NAD+): aldB.
  Agmatine <=> N1-[(S)-3-amino-3-carboxypropyl]agmatine. N1-[(S)-3-amino-3-carboxypropyl]agmatine + NADP+ + H2O <=> Agmatine + L-Aspartate 4-semialdehyde + NADPH + H+ (R13291, EC 1.5.1.55). Catalysed by carboxyaminopropylagmatine dehydrogenase: CCV52592_0415.
  N1-[(S)-3-amino-3-carboxypropyl]agmatine <=> N1-(3-Aminopropyl)agmatine. N1-[(S)-3-amino-3-carboxypropyl]agmatine <=> N1-(3-Aminopropyl)agmatine + CO2 (R13284, EC 4.1.1.127). Catalysed by carboxyaminopropylagmatine decarboxylase: nspC (CCV52592_0396).
  3'-Phosphoadenylyl sulfate <=> Adenylyl sulfate. 3'-Phosphoadenylyl sulfate + H2O <=> Adenylyl sulfate + Orthophosphate (R00508, EC 3.1.3.7). Catalysed by 3'(2'), 5'-bisphosphate nucleotidase: cysQ (CCV52592_0577).
  sn-Glycerol 3-phosphate <=> Glycerone phosphate. sn-Glycerol 3-phosphate + NAD+ <=> Glycerone phosphate + NADH + H+ (R00842, EC 1.1.1.94). Catalysed by glycerol-3-phosphate dehydrogenase (NAD(P)+): gpsA (CCV52592_0792).
  sn-Glycerol 3-phosphate <=> Glycerone phosphate. sn-Glycerol 3-phosphate + NADP+ <=> Glycerone phosphate + NADPH + H+ (R00844, EC 1.1.1.94). Catalysed by glycerol-3-phosphate dehydrogenase (NAD(P)+): gpsA.
  sn-Glycerol 3-phosphate <=> 1-Acyl-sn-glycerol 3-phosphate. Acyl phosphate + sn-Glycerol 3-phosphate <=> 1-Acyl-sn-glycerol 3-phosphate + Orthophosphate (R12241, EC 2.3.1.275). Catalysed by acyl phosphate:glycerol-3-phosphate acyltransferase: plsY (CCV52592_1695).
  1-Organyl-2-lyso-sn-glycero-3-phosphocholine <=> 1-Radyl-2-acyl-sn-glycero-3-phosphocholine. 1-Radyl-2-acyl-sn-glycero-3-phosphocholine + H2O <=> 1-Organyl-2-lyso-sn-glycero-3-phosphocholine + Carboxylate (R07387, EC 3.1.1.4). Catalysed by phospholipase A1/A2: pldA.
  1,2-Diacyl-sn-glycerol <=> Phosphatidate. ATP + 1,2-Diacyl-sn-glycerol <=> ADP + Phosphatidate (R02240, EC 2.7.1.107). Catalysed by diacylglycerol kinase (ATP): dgkA (CCV52592_0736).
  CDP-diacylglycerol <=> Phosphatidylglycerophosphate. CDP-diacylglycerol + sn-Glycerol 3-phosphate <=> CMP + Phosphatidylglycerophosphate (R01801, EC 2.7.8.5). Catalysed by CDP-diacylglycerol---glycerol-3-phosphate 3-phosphatidyltransferase: pgsA (CCV52592_1136).
  Phosphatidylglycerophosphate <=> Phosphatidylglycerol. Phosphatidylglycerophosphate + H2O <=> Phosphatidylglycerol + Orthophosphate (R02029, EC 3.1.3.27). Catalysed by phosphatidylglycerophosphatase A: pgpA (CCV52592_0199).
  D-Glucose 6-phosphate <=> D-Fructose 6-phosphate (R00771, EC 5.3.1.9). Catalysed by glucose-6-phosphate isomerase: pgi.
  D-Ornithine <=> 5-Amino-2-oxopentanoic acid. D-Ornithine + 2-Oxo acid <=> 5-Amino-2-oxopentanoic acid + D-Amino acid (R02459, EC 2.6.1.21). Catalysed by D-alanine transaminase: CCV52592_1852.
  Cys-Gly <=> Glycine + L-Cysteine. Cys-Gly + H2O <=> L-Cysteine + Glycine (R00899, EC 3.4.11.1, 3.4.13.-). Catalysed by leucyl aminopeptidase: CCV52592_1317; dipeptidase D: CCV52592_0116.
  R-S-Cysteinylglycine <=> S-Substituted L-cysteine. R-S-Cysteinylglycine + H2O <=> S-Substituted L-cysteine + Glycine (R04951, EC 3.4.11.1, 3.4.13.-). Catalysed by leucyl aminopeptidase: CCV52592_1317; dipeptidase D: CCV52592_0116.
  L-Fuculose 1-phosphate <=> Glycerone phosphate. L-Fuculose 1-phosphate <=> Glycerone phosphate + (S)-Lactaldehyde (R02262, EC 4.1.2.17). Catalysed by L-fuculose-phosphate aldolase: CCV52592_1846.
  Nitroalkane <=> Nitrite. Ethylnitronate + Oxygen + Reduced FMN <=> Acetaldehyde + Nitrite + FMN + H2O (R00025, EC 1.13.12.16). Catalysed by nitronate monooxygenase: npd (CCV52592_0485).
  (R,R)-Tartaric acid <=> Oxaloacetate. (R,R)-Tartaric acid <=> Oxaloacetate + H2O (R00339, EC 4.2.1.32). Catalysed by L(+)-tartrate dehydratase alpha subunit: ttdA (CCV52592_1716); L(+)-tartrate dehydratase beta subunit: ttdB (CCV52592_1715).
  L-Asparagine <=> L-Aspartate. L-Asparagine + H2O <=> L-Aspartate + Ammonia (R00485, EC 3.5.1.1). Catalysed by L-asparaginase: ansB (CCV52592_1362), CCV52592_1709.
  Nitrile <=> Ammonia. Nitrile + 2 H2O <=> Carboxylate + Ammonia (R00540, EC 3.5.5.1). Catalysed by nitrilase: CCV52592_0982.
  ITP <=> IMP. ITP + H2O <=> IMP + Diphosphate (R00720, EC 3.6.1.66). Catalysed by XTP/dITP diphosphohydrolase: CCV52592_0412.
  ITP <=> IDP. ATP + IDP <=> ADP + ITP (R00722, EC 2.7.4.6). Catalysed by nucleoside-diphosphate kinase: ndk.
  O-Acetyl-L-homoserine <=> L-Homocysteine. O-Acetyl-L-homoserine + Hydrogen sulfide <=> L-Homocysteine + Acetate (R01287, EC 2.5.1.49). Catalysed by O-acetylhomoserine (thiol)-lyase: metY.
  Acyl-[acyl-carrier protein] <=> trans-2,3-Dehydroacyl-[acyl-carrier protein]. Acyl-[acyl-carrier protein] + NADP+ <=> trans-2,3-Dehydroacyl-[acyl-carrier protein] + NADPH + H+ (R01404, EC 1.3.1.10). Catalysed by enoyl-[acyl-carrier protein] reductase I: fabI.
  Deoxycytidine <=> dCMP. dCMP + H2O <=> Deoxycytidine + Orthophosphate (R01664, EC 3.1.3.5). Catalysed by 5'/3'-nucleotidase: surE.
  (R)-S-Lactoylglutathione <=> (R)-Lactate. (R)-S-Lactoylglutathione + H2O <=> Glutathione + (R)-Lactate (R01736, EC 3.1.2.6). Catalysed by hydroxyacylglutathione hydrolase: CCV52592_0124.
  O-Acetyl-L-homoserine <=> L-Homoserine. Acetyl-CoA + L-Homoserine <=> CoA + O-Acetyl-L-homoserine (R01776, EC 2.3.1.31). Catalysed by homoserine O-acetyltransferase/O-succinyltransferase: metX.
  O-Acetyl-L-homoserine <=> L-Homocysteine. O-Acetyl-L-homoserine + Thiosulfate + Thioredoxin + H+ <=> L-Homocysteine + Sulfite + Thioredoxin disulfide + Acetate (R02026). Catalysed by O-acetylhomoserine (thiol)-lyase: metY.
  Imidazole-4-acetaldehyde <=> Imidazole-4-acetate. Imidazole-4-acetaldehyde + NAD+ + H2O <=> Imidazole-4-acetate + NADH + H+ (R04065, EC 1.2.1.3). Catalysed by aldehyde dehydrogenase (NAD+): aldB.
  Arachidonate <=> Phosphatidylcholine. Phosphatidylcholine + H2O <=> 1-Acyl-sn-glycero-3-phosphocholine + Arachidonate (R01317, EC 3.1.1.4). Catalysed by phospholipase A1/A2: pldA.
  Nicotinamide-beta-riboside <=> Nicotinamide D-ribonucleotide. Nicotinamide D-ribonucleotide + H2O <=> Nicotinamide-beta-riboside + Orthophosphate (R02323, EC 3.1.3.5). Catalysed by 5'/3'-nucleotidase: surE.
  Nicotinamide D-ribonucleotide <=> NAD+. ATP + Nicotinamide D-ribonucleotide <=> Diphosphate + NAD+ (R00137, EC 2.7.7.18). Catalysed by nicotinate-nucleotide adenylyltransferase: nadD_rsfS.
  Nicotinamide D-ribonucleotide <=> Nicotinate D-ribonucleotide. Nicotinamide D-ribonucleotide + H2O <=> Nicotinate D-ribonucleotide + Ammonia (R02322, EC 3.5.1.42). Catalysed by nicotinamide-nucleotide amidase: cinA (CCV52592_0975).
  Deoxyuridine <=> dUMP. dUMP + H2O <=> Deoxyuridine + Orthophosphate (R02102, EC 3.1.3.5). Catalysed by 5'/3'-nucleotidase: surE.
  beta-D-Fructose 6-phosphate <=> alpha-D-Glucose 6-phosphate. alpha-D-Glucose 6-phosphate <=> beta-D-Fructose 6-phosphate (R02740, EC 5.3.1.9). Catalysed by glucose-6-phosphate isomerase: pgi.
  3-Oxoacyl-[acyl-carrier protein] <=> (3R)-3-Hydroxyacyl-[acyl-carrier protein]. (3R)-3-Hydroxyacyl-[acyl-carrier protein] + NADP+ <=> 3-Oxoacyl-[acyl-carrier protein] + NADPH + H+ (R02767, EC 1.1.1.100). Catalysed by 3-oxoacyl-[acyl-carrier protein] reductase: fabG, CCV52592_1164.
  (3R)-3-Hydroxyacyl-[acyl-carrier protein] <=> trans-2,3-Dehydroacyl-[acyl-carrier protein]. (3R)-3-Hydroxyacyl-[acyl-carrier protein] <=> trans-2,3-Dehydroacyl-[acyl-carrier protein] + H2O (R10208, EC 4.2.1.59). Catalysed by 3-hydroxyacyl-[acyl-carrier-protein] dehydratase: fabZ.
  UDP-N-acetylmuramoyl-L-alanine <=> UDP-N-acetylmuramoyl-L-alanyl-D-glutamate. ATP + UDP-N-acetylmuramoyl-L-alanine + D-Glutamate <=> ADP + Orthophosphate + UDP-N-acetylmuramoyl-L-alanyl-D-glutamate (R02783, EC 6.3.2.9). Catalysed by UDP-N-acetylmuramoylalanine--D-glutamate ligase: murD (CCV52592_1046).
  UDP-N-acetylmuramoyl-L-alanyl-gamma-D-glutamyl-L-lysine <=> UDPMurNAc(oyl-L-Ala-D-gamma-Glu-L-Lys-D-Ala-D-Ala). ATP + UDP-N-acetylmuramoyl-L-alanyl-gamma-D-glutamyl-L-lysine + D-Alanyl-D-alanine <=> ADP + Orthophosphate + UDPMurNAc(oyl-L-Ala-D-gamma-Glu-L-Lys-D-Ala-D-Ala) (R04573, EC 6.3.2.10). Catalysed by UDP-N-acetylmuramoyl-tripeptide--D-alanyl-D-alanine ligase: murF.
  UDPMurNAc(oyl-L-Ala-D-gamma-Glu-L-Lys-D-Ala-D-Ala) <=> MurAc(oyl-L-Ala-D-gamma-Glu-L-Lys-D-Ala-D-Ala)-diphospho-undecaprenol. UDPMurNAc(oyl-L-Ala-D-gamma-Glu-L-Lys-D-Ala-D-Ala) + di-trans,poly-cis-Undecaprenyl phosphate <=> UMP + MurAc(oyl-L-Ala-D-gamma-Glu-L-Lys-D-Ala-D-Ala)-diphospho-undecaprenol (R05629, EC 2.7.8.13). Catalysed by phospho-N-acetylmuramoyl-pentapeptide-transferase: mraY.
  MurAc(oyl-L-Ala-D-gamma-Glu-L-Lys-D-Ala-D-Ala)-diphospho-undecaprenol <=> Undecaprenyl-diphospho-N-acetylmuramoyl-(N-acetylglucosamine)-L-alanyl-gamma-D-glutamyl-L-lysyl-D-alanyl-D-alanine. MurAc(oyl-L-Ala-D-gamma-Glu-L-Lys-D-Ala-D-Ala)-diphospho-undecaprenol + UDP-N-acetyl-alpha-D-glucosamine <=> Undecaprenyl-diphospho-N-acetylmuramoyl-(N-acetylglucosamine)-L-alanyl-gamma-D-glutamyl-L-lysyl-D-alanyl-D-alanine + UDP (R05662, EC 2.4.1.227). Catalysed by UDP-N-acetylglucosamine--N-acetylmuramyl-(pentapeptide) pyrophosphoryl-undecaprenol N-acetylglucosamine transferase: murG.
  XTP <=> Xanthosine 5'-phosphate. XTP + H2O <=> Xanthosine 5'-phosphate + Diphosphate (R02720, EC 3.6.1.66). Catalysed by XTP/dITP diphosphohydrolase: CCV52592_0412.
  Pantetheine <=> Pantetheine 4'-phosphate. ATP + Pantetheine <=> ADP + Pantetheine 4'-phosphate (R02971, EC 2.7.1.33). Catalysed by type III pantothenate kinase: coaX.
  UDP-N-acetylmuramoyl-L-alanine <=> UDP-N-acetylmuramate. ATP + UDP-N-acetylmuramate + L-Alanine <=> ADP + Orthophosphate + UDP-N-acetylmuramoyl-L-alanine (R03193, EC 6.3.2.8). Catalysed by UDP-N-acetylmuramate--alanine ligase: murC (CCV52592_0985).
  4-Trimethylammoniobutanal <=> 4-Trimethylammoniobutanoate. 4-Trimethylammoniobutanal + NAD+ + H2O <=> 4-Trimethylammoniobutanoate + NADH + H+ (R03283, EC 1.2.1.3). Catalysed by aldehyde dehydrogenase (NAD+): aldB.
  2-Carboxy-2,5-dihydro-5-oxofuran-2-acetate <=> 2-Oxo-2,3-dihydrofuran-5-acetate. 2-Carboxy-2,5-dihydro-5-oxofuran-2-acetate <=> 2-Oxo-2,3-dihydrofuran-5-acetate + CO2 (R03470, EC 4.1.1.44). Catalysed by 4-carboxymuconolactone decarboxylase: CCV52592_2032.
  3'-AMP <=> Adenosine. 3'-AMP + H2O <=> Adenosine + Orthophosphate (R01562, EC 3.1.3.6). Catalysed by 5'/3'-nucleotidase: surE.
  3'-UMP <=> Uridine. 3'-UMP + H2O <=> Uridine + Orthophosphate (R01877, EC 3.1.3.6). Catalysed by 5'/3'-nucleotidase: surE.
  Carbamate <=> Carbamoyl phosphate. ATP + Carbamate <=> ADP + Carbamoyl phosphate (R01395, EC 6.3.5.5). Catalysed by carbamoyl-phosphate synthase large subunit: carB; carbamoyl-phosphate synthase small subunit: carA.
  D-Allose 6-phosphate <=> D-Allulose 6-phosphate (R09030, EC 5.3.1.6). Catalysed by ribose 5-phosphate isomerase B: rpiB.
  Hydrogen selenide <=> Selenophosphoric acid. ATP + Hydrogen selenide + H2O <=> AMP + Selenophosphoric acid + Orthophosphate (R03595, EC 2.7.9.3). Catalysed by selenide, water dikinase: selD (CCV52592_1781).
  Selenophosphoric acid <=> L-Selenocysteinyl-tRNA(Sec). L-Seryl-tRNA(Sec) + Selenophosphoric acid <=> L-Selenocysteinyl-tRNA(Sec) + Orthophosphate (R08219, EC 2.9.1.1). Catalysed by L-seryl-tRNA(Ser) seleniumtransferase: selA (CCV52592_0540).
  Linoleate <=> Phosphatidylcholine. Phosphatidylcholine + H2O <=> 1-Acyl-sn-glycero-3-phosphocholine + Linoleate (R07064, EC 3.1.1.4). Catalysed by phospholipase A1/A2: pldA.
  Glutaminyl-tRNA <=> L-Glutamyl-tRNA(Gln). Glutaminyl-tRNA + L-Glutamate + Orthophosphate + ADP <=> L-Glutamyl-tRNA(Gln) + L-Glutamine + ATP + H2O (R03905, EC 6.3.5.7). Catalysed by aspartyl-tRNA(Asn)/glutamyl-tRNA(Gln) amidotransferase subunit A: gatA (CCV52592_0978); aspartyl-tRNA(Asn)/glutamyl-tRNA(Gln) amidotransferase subunit B: gatB (CCV52592_0791); aspartyl-tRNA(Asn)/glutamyl-tRNA(Gln) amidotransferase subunit C: gatC (CCV52592_0997).
  L-Glutamyl-tRNA(Gln) <=> L-Glutamate. ATP + L-Glutamate + tRNA(Gln) <=> AMP + Diphosphate + L-Glutamyl-tRNA(Gln) (R03651, EC 6.1.1.24). Catalysed by nondiscriminating glutamyl-tRNA synthetase: gltX1.
  3'-CMP <=> Cytidine. 3'-CMP + H2O <=> Cytidine + Orthophosphate (R02370, EC 3.1.3.6). Catalysed by 5'/3'-nucleotidase: surE.
  5-Hydroxyindoleacetaldehyde <=> 5-Hydroxyindoleacetate. 5-Hydroxyindoleacetaldehyde + NAD+ + H2O <=> 5-Hydroxyindoleacetate + H+ + NADH (R04903, EC 1.2.1.3). Catalysed by aldehyde dehydrogenase (NAD+): aldB.
  L-Selenocystathionine <=> Selenohomocysteine. L-Selenocystathionine + H2O <=> Selenohomocysteine + Ammonia + Pyruvate (R04941, EC 4.4.1.13). Catalysed by cysteine-S-conjugate beta-lyase: CCV52592_1206, metC; cysteine-S-conjugate beta-lyase: CCV52592_1001.
  Selenohomocysteine <=> L-Selenomethionine. Selenohomocysteine + 5-Methyltetrahydropteroyltri-L-glutamate <=> L-Selenomethionine + Tetrahydropteroyltri-L-glutamate (R09365, EC 2.1.1.14). Catalysed by 5-methyltetrahydropteroyltriglutamate--homocysteine methyltransferase: metE.
  L-Selenomethionine <=> Selenomethionyl-tRNA(Met). ATP + L-Selenomethionine + tRNA(Met) <=> AMP + Diphosphate + Selenomethionyl-tRNA(Met) (R04773, EC 6.1.1.10). Catalysed by methionyl-tRNA synthetase: metS (CCV52592_0445).
  Guanosine 3'-phosphate <=> Guanosine. Guanosine 3'-phosphate + H2O <=> Guanosine + Orthophosphate (R02148, EC 3.1.3.6). Catalysed by 5'/3'-nucleotidase: surE.
  trans-3-Chloroacrylic acid <=> trans-3-Chloroallyl aldehyde. trans-3-Chloroallyl aldehyde + H2O <=> trans-3-Chloroacrylic acid + 2 H+ (R05237, EC 1.2.1.3). Catalysed by aldehyde dehydrogenase (NAD+): aldB.
  cis-3-Chloroacrylic acid <=> cis-3-Chloroallyl aldehyde. cis-3-Chloroallyl aldehyde + H2O <=> cis-3-Chloroacrylic acid + 2 H+ (R05238, EC 1.2.1.3). Catalysed by aldehyde dehydrogenase (NAD+): aldB.
  Chloroacetic acid <=> Chloroacetaldehyde. Chloroacetaldehyde + NAD+ + H2O <=> Chloroacetic acid + NADH + H+ (R05286, EC 1.2.1.3). Catalysed by aldehyde dehydrogenase (NAD+): aldB.
  1-(1-Alkenyl)-sn-glycero-3-phosphoethanolamine <=> O-1-Alk-1-enyl-2-acyl-sn-glycero-3-phosphoethanolamine. O-1-Alk-1-enyl-2-acyl-sn-glycero-3-phosphoethanolamine + H2O <=> 1-(1-Alkenyl)-sn-glycero-3-phosphoethanolamine + Carboxylate (R07379, EC 3.1.1.4). Catalysed by phospholipase A1/A2: pldA.
  L-Allothreonine <=> L-2-Amino-3-oxobutanoic acid. L-Allothreonine + NADP+ <=> L-2-Amino-3-oxobutanoic acid + NADPH + H+ (R10851, EC 1.1.1.381). Catalysed by 3-hydroxy acid dehydrogenase / malonic semialdehyde reductase: CCV52592_1418.
  (S)-2-Aminobutanoate <=> 2-Oxobutanoate. (S)-2-Aminobutanoate + 2-Oxoglutarate <=> 2-Oxobutanoate + L-Glutamate (R10991, EC 2.6.1.42). Catalysed by branched-chain amino acid aminotransferase: ilvE.
  H. pylori KDO2-lipid IVA <=> Stearoyl-KDO2-lipid IVA. Octadecanoyl-[acyl-carrier protein] + H. pylori KDO2-lipid IVA <=> Stearoyl-KDO2-lipid IVA + Acyl-carrier protein (R12193, EC 2.3.1.-). Catalysed by Kdo2-lipid IVA lauroyltransferase/acyltransferase: waaM.
  Acyl-[acyl-carrier protein] <=> Acyl phosphate. Acyl-[acyl-carrier protein] + Orthophosphate <=> Acyl phosphate + Acyl-carrier protein (R12240, EC 2.3.1.274). Catalysed by phosphate acyltransferase: plsX (CCV52592_1700).
  Acyl-[acyl-carrier protein] + Malonyl-[acyl-carrier protein] <=> 3-Oxoacyl-[acyl-carrier protein] + CO2 + Acyl-carrier protein (R02768, EC 2.3.1.179, 2.3.1.41). Catalysed by 3-oxoacyl-[acyl-carrier-protein] synthase I: CCV52592_1166; 3-oxoacyl-[acyl-carrier-protein] synthase II: CCV52592_1163, fabF.

[Other genes on the map]
  ccoN (CCV52592_0902): cytochrome c oxidase CcoNOPQ, cbb3-type, subunit I [K00404; EC 7.1.1.9]
  ccoO (CCV52592_0903): cytochrome c oxidase CcoNOPQ, cbb3-type, membrane-bound monoheme cytochrome c subunit II [K00405]
  ccoP (CCV52592_0905): cytochrome c oxidase CcoNOPQ, cbb3-type, membrane-bound monoheme cytochrome c subunit III [K00406]
  ccoQ (CCV52592_0904): cytochrome c oxidase CcoNOPQ, cbb3-type, subunit IV [K00407]
  petA (CCV52592_1814): ubiquinol cytochrome c oxidoreductase PetABC, 2Fe-2S subunit [K00411; EC 7.1.1.8]
  petB (CCV52592_1815): ubiquinol cytochrome c oxidoreductase PetABC, cytochrome b subunit [K00412]
  petC (CCV52592_1816): ubiquinol cytochrome c oxidoreductase PetABC, membrane-bound cytochrome c subunit [K00413]
  atpB (CCV52592_0790): ATP synthase, F0 complex, a subunit [K02108]
  atpF' (CCV52592_1733): ATP synthase, F0 complex, b' subunit [K02109]
  atpF (CCV52592_1734): ATP synthase, F0 complex, b subunit [K02109]
  atpE (CCV52592_0957): ATP synthase, F0 complex, c subunit [K02110]
  atpA (CCV52592_1736): ATP synthase, F1 complex, alpha subunit [K02111; EC 7.1.2.2, 7.2.2.1]
  atpD (CCV52592_1738): ATP synthase, F1 complex, beta subunit [K02112; EC 7.1.2.2, 7.2.2.1]
  atpH (CCV52592_1735): ATP synthase, F1 complex, delta subunit [K02113]
  atpC (CCV52592_1739): ATP synthase, F1 complex, epsilon subunit [K02114]
  atpG (CCV52592_1737): ATP synthase, F1 complex, gamma subunit [K02115]
  waaC (CCV52592_1228): heptosyltransferase I [K02841; EC 2.4.99.23]
  waaF (CCV52592_1237): heptosyltransferase II [K02843; EC 2.4.99.24]
  CCV52592_1236: glycosyltransferase, family 1 [K02844; EC 2.4.1.-]
  waaQ (CCV52592_1231): heptosyltransferase III [K02849; EC 2.4.99.25]
  ftsI (CCV52592_0690): cell division protein FtsI / penicillin-binding protein [K03587; EC 3.4.16.4]
  pbpA (CCV52592_0683): penicillin-binding protein 1A [K05366; EC 2.4.99.28, 3.4.16.4]
  pbpB (CCV52592_1078): penicillin-binding protein 1C [K05367; EC 2.4.99.28]
  mrdA (CCV52592_0450): penicillin-binding protein 2 [K05515; EC 3.4.16.4]
  cccA (CCV52592_0241): periplasmic monoheme cytochrome c553 [K08738]

The pathway described above: Metabolic pathways - Campylobacter curvus
KEGG pathway ccv01100

[Modules complete in this genome]
  Valine/isoleucine biosynthesis, pyruvate => valine / 2-oxobutanoate => isoleucine (M00019)
  Serine biosynthesis, glycerate-3P => serine (M00020)
  Cysteine biosynthesis, serine => cysteine (M00021)
  Shikimate pathway, phosphoenolpyruvate + erythrose-4P => chorismate (M00022)
  Tryptophan biosynthesis, chorismate => tryptophan (M00023)
  Histidine biosynthesis, PRPP => histidine (M00026)
  Ornithine biosynthesis, glutamate => ornithine (M00028)
  Adenine ribonucleotide biosynthesis, IMP => ADP,ATP (M00049)
  Guanine ribonucleotide biosynthesis, IMP => GDP,GTP (M00050)
  Pyrimidine ribonucleotide biosynthesis, UMP => UDP/UTP,CDP/CTP (M00052)
  Cytochrome c oxidase, cbb3-type (M00156)
  Deoxyribonucleotide biosynthesis, ADP/GDP/CDP/UDP => dATP/dGTP/dCTP/dUTP (M00053)
  beta-Oxidation, acyl-CoA synthesis (M00086)
  CMP-KDO biosynthesis, ribulose-5P => CMP-KDO (M00063)
  ADP-LDmanHep biosynthesis, sedoheptulose-7P => ADP-LDmanHep (M00064)
  C1-unit interconversion, prokaryotes (M00140)
  NADH:quinone oxidoreductase, prokaryotes (M00144)
  Citrate cycle, first carbon oxidation, oxaloacetate => 2-oxoglutarate (M00010)
  Glycolysis, core module involving three-carbon compounds (M00002)
  Gluconeogenesis, oxaloacetate => fructose-6P (M00003)
  PRPP biosynthesis, ribose-5P => PRPP (M00005)
  Pentose phosphate pathway, non-oxidative phase, fructose-6P => ribose-5P (M00007)
  Proline biosynthesis, glutamate => proline (M00015)
  Lysine biosynthesis, succinyl-DAP pathway, aspartate => lysine (M00016)
  Threonine biosynthesis, aspartate => homoserine => threonine (M00018)
  Coenzyme A biosynthesis, pantothenate => CoA (M00120)
  Heme biosynthesis, plants and bacteria, glutamate => heme (M00121)
  Cytochrome bc1 complex respiratory unit (M00151)
  Isoleucine biosynthesis, threonine => 2-oxobutanoate => isoleucine (M00570)
  F-type ATPase, prokaryotes and chloroplasts (M00157)
  Phosphate acetyltransferase-acetate kinase pathway, acetyl-CoA => acetate (M00579)
  Leucine biosynthesis, 2-oxoisovalerate => 2-oxoisocaproate (M00432)
  Fatty acid biosynthesis, initiation (M00082)
  Fatty acid biosynthesis, elongation (M00083)
  Pyruvate oxidation, pyruvate => acetyl-CoA (M00307)
  Phosphatidylethanolamine (PE) biosynthesis, PA => PS => PE (M00093)
  Arginine biosynthesis, ornithine => arginine (M00844)
  Molybdenum cofactor biosynthesis, GTP => molybdenum cofactor (M00880)
  Menaquinone biosynthesis, modified futalosine pathway (M00931)
  UDP-GlcNAc biosynthesis, prokaryotes, Fru-6P => UDP-GlcNAc (M00909)
  UDP-MurNAc biosynthesis, Fru-6P => UDP-MurNAc (M00995)
  PreQ1 biosynthesis, GTP => 7-Aminomethyl-7-deazaguanine (M00988)
  UDP-GlcA/GalA biosynthesis, UDP-Glc => UDP-GlcA => UDP-GalA (M00999)
  CMP-Pse5Ac7Ac biosynthesis, UDP-GlcNAc => CMP-Pse5Ac7Ac (M01007)
  UDP-BacNAc4NAc biosynthesis, UDP-GlcNAc => UDP-BacNAc4NAc (M01010)

[Related pathways]
  Glycolysis / Gluconeogenesis; Citrate cycle (TCA cycle); Pentose phosphate pathway; Pentose and glucuronate interconversions; Fructose and mannose metabolism; Galactose metabolism; Ascorbate and aldarate metabolism; Fatty acid biosynthesis; Fatty acid degradation; Secondary bile acid biosynthesis; Ubiquinone and other terpenoid-quinone biosynthesis; Oxidative phosphorylation; Arginine biosynthesis; Purine metabolism; Pyrimidine metabolism; Alanine, aspartate and glutamate metabolism; Glycine, serine and threonine metabolism; Monobactam biosynthesis; Cysteine and methionine metabolism; Valine, leucine and isoleucine degradation; Valine, leucine and isoleucine biosynthesis; Lysine biosynthesis; Lysine degradation; Arginine and proline metabolism; Carbapenem biosynthesis; Histidine metabolism; Tyrosine metabolism; Phenylalanine metabolism; Benzoate degradation; Tryptophan metabolism; Phenylalanine, tyrosine and tryptophan biosynthesis; Novobiocin biosynthesis; beta-Alanine metabolism; Taurine and hypotaurine metabolism; Selenocompound metabolism; Cyanoamino acid metabolism; D-Amino acid metabolism; Glutathione metabolism; Starch and sucrose metabolism; Amino sugar and nucleotide sugar metabolism; Streptomycin biosynthesis; Polyketide sugar unit biosynthesis; Acarbose and validamycin biosynthesis; Lipopolysaccharide biosynthesis; O-Antigen nucleotide sugar biosynthesis; Exopolysaccharide biosynthesis; Peptidoglycan biosynthesis; Teichoic acid biosynthesis; Glycerolipid metabolism; Glycerophospholipid metabolism; Ether lipid metabolism; alpha-Linolenic acid metabolism; Pyruvate metabolism; Chloroalkane and chloroalkene degradation; Aminobenzoate degradation; Glyoxylate and dicarboxylate metabolism; Propanoate metabolism; Butanoate metabolism; C5-Branched dibasic acid metabolism; One carbon pool by folate; Methane metabolism; Carbon fixation by Calvin cycle; Other carbon fixation pathways; Thiamine metabolism; Riboflavin metabolism; Vitamin B6 metabolism; Nicotinate and nicotinamide metabolism; Pantothenate and CoA biosynthesis; Biotin metabolism; Folate biosynthesis; Porphyrin metabolism; Terpenoid backbone biosynthesis; Nitrogen metabolism; Sulfur metabolism; Biosynthesis of various plant secondary metabolites
